One subsystem of Lactobacillus kefiranofaciens subsp. kefirgranum DSM 10550 = JCM 8572 (Tjmoutinho/Lactobacillus), a genome-scale metabolic model of Lactobacillus kefiranofaciens subsp. kefirgranum DSM 10550 = JCM 8572: 3 reactions and 3 genes.
The model file names no subsystems; reactions are grouped by the subsystem or pathway that their identifiers have in BiGG, VMH, KEGG or MetaCyc, so a group may be only a fragment of its pathway.

1. glutamate racemase, EC 5.1.1.3
   L-Glutamate <=> D-Glutamate  (cytosol)
   Genes: 1423828_._4_._peg_._957 or 1423828_._4_._peg_._1593

2. UDP-N-acetylmuramoyl-L-alanine:D-glutamate ligase(ADP-forming), EC 6.3.2.9
   ATP + D-Glutamate + UDP-N-acetylmuramoyl-L-alanine => ADP + Phosphate + H+ + UDP-N-acetylmuramoyl-L-alanyl-D-glutamate  (cytosol)
   Genes: 1423828_._4_._peg_._1550

3. UDP-N-acetylmuramate:L-alanine ligase (ADP-forming), EC 6.3.2.8
   ATP + L-Alanine + UDP-MurNAc => ADP + Phosphate + H+ + UDP-N-acetylmuramoyl-L-alanine  (cytosol)

Subsystem: D-Glutamine and D-glutamate metabolism